One subsystem of EMBL GEMs Prevotella timonensis 4401737 DSM 22865 JCM 15640, a genome-scale metabolic model of Prevotella timonensis 4401737 DSM 22865 JCM 15640: 18 reactions and 6 genes.
The model file names no subsystems; reactions are grouped by the subsystem or pathway that their identifiers have in BiGG, VMH, KEGG or MetaCyc, so a group may be only a fragment of its pathway.

- Acetyl-CoA + ATP + Bicarbonate -> ADP + H+ + Malonyl-CoA + Phosphate in the cytosol. Acetyl-CoA carboxylase (EC 6.4.1.2), encoded by BN35_RS11475 [WP_025072713_1] and BN35_RS11480 [WP_025072714_1].
- Acyl carrier protein + Malonyl-CoA <-> CoA + Malonyl-[acyl-carrier protein] in the cytosol. Malonyl-CoA-ACP transacylase (EC 2.3.1.86), encoded by fabD [WP_028901024_1].
- Acetyl-ACP + H+ + Malonyl-[acyl-carrier protein] -> Acyl carrier protein + Acetoacetyl-ACP + CO2 in the cytosol. Beta-ketoacyl-ACP synthase (EC 2.3.1.86), encoded by fabF [WP_025071796_1] or BN35_RS11960 [WP_025072983_1].
- Acyl carrier protein + Acetyl-CoA <-> Acetyl-ACP + CoA in the cytosol. Acetyl-CoA ACP transacylase (EC 2.3.1.86), encoded by fabF [WP_025071796_1] or BN35_RS11960 [WP_025072983_1].
- Acetyl-CoA + H+ + Malonyl-[acyl-carrier protein] -> Acetoacetyl-ACP + CO2 + CoA in the cytosol. Beta-ketoacyl-ACP synthase (2) (EC 2.3.1.180), encoded by fabF [WP_025071796_1] or BN35_RS11960 [WP_025072983_1].
- H+ + Malonyl-[acyl-carrier protein] -> Acetyl-ACP + CO2 in the cytosol. Malonyl-ACP decarboxylase (EC 4.1.1.87), encoded by fabF [WP_025071796_1] or BN35_RS11960 [WP_025072983_1].
- Butanoyl-CoA + FAD <-> Crotonoyl-CoA + FADH2 in the cytosol. Acyl-CoA dehydrogenase (butanoyl-CoA) (EC 1.3.99.3), encoded by BN35_RS03065 [WP_025071967_1].
- FAD + Hexanoyl-CoA (n-C6:0CoA) <-> FADH2 + Trans-Hex-2-enoyl-CoA in the cytosol. Acyl-CoA dehydrogenase (hexanoyl-CoA) (EC 1.3.99.3), encoded by BN35_RS03065 [WP_025071967_1].
- FAD + Octanoyl-CoA (n-C8:0CoA) <-> FADH2 + Trans-Oct-2-enoyl-CoA in the cytosol. Acyl-CoA dehydrogenase (octanoyl-CoA) (EC 1.3.99.3), encoded by BN35_RS03065 [WP_025071967_1].
- (S)-3-Hydroxyoctanoyl-CoA <-> H2O + Trans-Oct-2-enoyl-CoA in the cytosol. 3-hydroxyacyl-CoA dehydratase (3-hydroxyoctanoyl-CoA) (EC 4.2.1.74), no gene assigned.
- Decanoyl-CoA (n-C10:0CoA) + FAD <-> Trans-Dec-2-enoyl-CoA + FADH2 in the cytosol. Acyl-CoA dehydrogenase (decanoyl-CoA) (EC 1.3.99.3), encoded by BN35_RS03065 [WP_025071967_1].
- Dodecanoyl-CoA (n-C12:0CoA) + FAD -> Trans-Dodec-2-enoyl-CoA + FADH2 in the cytosol. Acyl-CoA dehydrogenase (dodecanoyl-CoA) (EC 1.3.99.3), encoded by BN35_RS03065 [WP_025071967_1].
- (S)-3-Hydroxydodecanoyl-CoA <-> Trans-Dodec-2-enoyl-CoA + H2O in the cytosol. 3-hydroxyacyl-CoA dehydratase (3-hydroxydodecanoyl-CoA) (EC 4.2.1.74), no gene assigned.
- FAD + Tetradecanoyl-CoA (n-C14:0CoA) <-> FADH2 + Trans-Tetradec-2-enoyl-CoA in the cytosol. Acyl-CoA dehydrogenase (tetradecanoyl-CoA) (EC 1.3.99.3), encoded by BN35_RS03065 [WP_025071967_1].
- FAD + Palmitoyl-CoA (n-C16:0CoA) <-> FADH2 + Trans-Hexadec-2-enoyl-CoA in the cytosol. Acyl-CoA dehydrogenase (hexadecanoyl-CoA) (EC 1.3.99.3), encoded by BN35_RS03065 [WP_025071967_1].
- FAD + Stearoyl-CoA (n-C18:0CoA) <-> FADH2 + Trans-Octadec-2-enoyl-CoA in the cytosol. Acyl-CoA dehydrogenase (octadecanoyl-CoA), encoded by BN35_RS03065 [WP_025071967_1].
- Octadecenoyl-CoA (n-C18:1CoA) <-> Trans-Octadec-2-enoyl-CoA in the cytosol. 3-cis-2-trans-enoyl-CoA isomerase (EC 5.3.3.8), no gene assigned.
- 3-Oxododecanoyl-CoA + H+ + NADH <-> (S)-3-Hydroxydodecanoyl-CoA + NAD+ in the cytosol. 3-hydroxyacyl-CoA dehydrogenase (3-oxododecanoyl-CoA) (EC 1.1.1.35), no gene assigned.

Subsystem: Membrane Lipid Metabolism